Alanine and aspartate metabolism in Lactobacillus crispatus MV 1A US
Subsystem of AGORA2 Lactobacillus crispatus MV 1A US, a genome-scale metabolic model of Lactobacillus crispatus MV 1A US, version 2.01. It holds 8 reactions and 9 genes.
Reactions are grouped by the subsystem they have in other AGORA2 strains.

1. Alanine Racemase (ALAR), EC 5.1.1.1
   L-alanine ⇌ D-alanine  (cytoplasm)
   Genes: 575596.3.499.peg

2. D-alanine--D-alanine ligase (EC 6.3.2.4) (ALAALA)
   2 D-alanine + ATP → ADP + D-Alanyl-D-alanine + H+ + phosphate  (cytoplasm)

3. Argininosuccinate Lyase (ARGSL), EC 4.3.2.1
   N(omega)-(L-Arginino)succinate ⇌ L-arginine + Fumarate  (cytoplasm)
   Genes: 575596.3.786_25.peg

4. N-Acetyl-L-Aspartate Amidohydrolase (NACASPAH), EC 3.5.1.15
   N-acetyl-L-aspartate(2-) + H2O → Acetate + L-aspartate  (cytoplasm)
   Genes: HMPREF0507_RS07085

5. Asparagine Synthase (Glutamine-Hydrolysing) (ASNS1), EC 6.3.5.4
   L-aspartate + ATP + L-glutamine + H2O → AMP + L-asparagine + L-glutamate + H+ + Diphosphate  (cytoplasm)
   Genes: 575596.3.614_11.peg

6. L-Asparagine Amidohydrolase / Cyanoamino Acid Metabolism / Nitrogen Metabolism Ec:3.5.1.1 Ec:3.5.1.38 (r0127)
   L-asparagine + H2O → L-aspartate + Ammonium  (cytoplasm)
   Genes: 575596.3.1931_16.peg or 575596.3.514_15.peg or 575596.3.515_15.peg

7. asparagine synthetase (ASNS2), EC 6.3.1.1
   L-aspartate + ATP + Ammonium → AMP + L-asparagine + H+ + Diphosphate  (cytoplasm)
   Genes: 575596.3.790.peg

8. Aspartate Transaminase (ASPTA), EC 2.6.1.1
   2-Oxoglutarate + L-aspartate ⇌ L-glutamate + Oxaloacetate  (cytoplasm)
   Genes: 575596.3.43.peg

Genes: 575596.3.499.peg, 575596.3.786_25.peg, 575596.3.614_11.peg, 575596.3.790.peg, 575596.3.43.peg, HMPREF0507_RS07085, 575596.3.1931_16.peg, 575596.3.514_15.peg, 575596.3.515_15.peg